# De Novo Triacylglycerol Biosynthesis TG(16:0/18:3(6Z,9Z,12Z)/20:4(8Z,11Z,14Z,17Z)) (SMP0089284, PW090304)

Organism: Rattus norvegicus
Category: Metabolic

## Summary
A triglyceride (TG, triacylglycerol, TAG, or triacylglyceride) is an ester derived from glycerol and three fatty acids. Triglycerides are the main constituents of body fat in humans and other animals, as well as vegetable fat. They are also present in the blood to enable the bidirectional transference of adipose fat and blood glucose from the liver, and are a major component of human skin oils (Wikipedia). De novo biosynthesis of triglycerides is also known as the phosphatidic acid pathway, and it is mainly associated with the liver and adipose tissue. All membrane-localized enzymes are coloured dark green in the image. First, dihydroxyacetone phosphate (or glycerone phosphate) from glycolysis is used by the cytosolic enzyme glycerol-3-phosphate dehydrogenase [NAD(+)] to synthesize sn-glycerol 3-phosphate. Second, the mitochondrial outer membrane enzyme glycerol-3-phosphate acyltransferase esterifies an acyl-group to the sn-1 position of sn-glycerol 3-phosphate to form 1-acyl-sn-glycerol 3-phosphate (lysophosphatidic acid or LPA). The next three steps are localized to the endoplasmic reticulum membrane. The enzyme 1-acyl-sn-glycerol-3-phosphate acyltransferase converts LPA into phosphatidic acid (1,2-diacyl-sn-glycerol 3-phosphate) by esterifying an acyl-group to the sn-2 position of the glycerol backbone. Next, magnesium-dependent phosphatidate phosphatase catalyzes the conversion of phosphatidic acid into diacylglycerol. Last, the enzyme diacylglycerol O-acyltransferase synthesizes triacylglycerol from diacylglycerol and a fatty acyl-CoA.

## Steps
1. NADH + Dihydroxyacetone phosphate + Hydrogen Ion => NAD + Glycerol 3-phosphate; catalysed by Glycerol-3-phosphate dehydrogenase [NAD(+)], cytoplasmic (Gpd1l)
2. Palmityl-CoA + Glycerol 3-phosphate => Coenzyme A + LPA(16:0/0:0); catalysed by Glycerol-3-phosphate acyltransferase 2, mitochondrial (Gpat2)
3. Transport: LPA(16:0/0:0) [Mitochondrial Outer Membrane] => LPA(16:0/0:0) [Endoplasmic Reticulum Membrane]
4. LPA(16:0/0:0) + gamma-Linolenoyl-CoA => Coenzyme A + PA(16:0/18:3(6Z,9Z,12Z)); catalysed by 1-acylglycerol-3-phosphate O-acyltransferase 1
5. PA(16:0/18:3(6Z,9Z,12Z)) + Water => DG(16:0/18:3(6Z,9Z,12Z)/0:0) + Phosphate; catalysed by Lipin 2
6. DG(16:0/18:3(6Z,9Z,12Z)/0:0) + Eicosatetraenoyl-CoA => Coenzyme A + TG(16:0/18:3(6Z,9Z,12Z)/20:4(8Z,11Z,14Z,17Z)); catalysed by Diacylglycerol O-acyltransferase (Dgat1)

## Linked pathways
Glycolysis via Dihydroxyacetone phosphate

## Proteins
Glycerol-3-phosphate dehydrogenase [NAD(+)] (Gpd1l, D3ZAP9); Glycerol-3-phosphate acyltransferase 2, mitochondrial (Gpat2, D3ZI76); 1-acylglycerol-3-phosphate O-acyltransferase 1; Lipin 2; Diacylglycerol O-acyltransferase 1 (Dgat1, Q9ERM3)

## Metabolites
Coenzyme A; DG(16:0/18:3(6Z,9Z,12Z)/0:0); Dihydroxyacetone phosphate; Eicosatetraenoyl-CoA; Glycerol 3-phosphate; Hydrogen Ion; LPA(16:0/0:0); NAD; NADH; PA(16:0/18:3(6Z,9Z,12Z)); Palmityl-CoA; Phosphate; TG(16:0/18:3(6Z,9Z,12Z)/20:4(8Z,11Z,14Z,17Z)); Water; gamma-Linolenoyl-CoA